One subsystem of KBase model GCF_002215215.1, a genome-scale metabolic model of Granulosicoccus antarcticus IMCC3135: 4 reactions and 16 genes.
The model file names no subsystems; reactions are grouped by the subsystem or pathway that their identifiers have in BiGG, VMH, KEGG or MetaCyc, so a group may be only a fragment of its pathway.

1. (R)-3-((R)-3-Hydroxybutanoyloxy)-butanoate hydroxybutanoylhydrolase, EC 3.1.1.22
   H2O + (R)-3-((R)-3-Hydroxybutanoyloxy)butanoate <-> H+ + 2 (R)-3-Hydroxybutanoate  (cytosol)
   Genes: IMCC3135_RS14590

2. Butanoyl-CoA:acetate CoA-transferase, EC 2.8.3.8
   Acetate + Butyryl-CoA <-> Acetyl-CoA + Butyrate  (cytosol)
   Genes: IMCC3135_RS17180

3. Acetoin:NAD+ oxidoreductase, EC 1.1.1.-, 1.1.1.304, 1.1.1.5
   NAD + ACTN <-> NADH + H+ + DTYL  (cytosol)
   Genes: IMCC3135_RS13900

4. Acetoacetate:CoA ligase (AMP-forming), EC 6.2.1.16
   ATP + CoA + Acetoacetate -> PPi + AMP + H+ + Acetoacetyl-CoA  (cytosol)
   Genes: IMCC3135_RS16585 and IMCC3135_RS17135 and IMCC3135_RS23345 and IMCC3135_RS21735 and IMCC3135_RS03555 and IMCC3135_RS03485 and IMCC3135_RS18985 and IMCC3135_RS12270 and IMCC3135_RS19845 and IMCC3135_RS24175 and IMCC3135_RS15085 and IMCC3135_RS32785 and IMCC3135_RS22785

Subsystem: Butanoate metabolism